Transport, periplasmatic in Salmonella enterica subsp enterica serovar Agona str 71 E 05 (part 2 of 2)
Subsystem of AGORA2 Salmonella enterica subsp enterica serovar Agona str 71 E 05, a genome-scale metabolic model of Salmonella enterica subsp enterica serovar Agona str 71 E 05, version 2.01. It holds 434 reactions.

reaction | equation | compartment | EC | gene rule | PMID
Gly-Cys diffusion extracellular to periplasm | Gly-Cys [extracellular space] <-> Gly-Cys [periplasm] | several | - | - | -
Gly-Cys ABC transporter, periplasmatic | ATP [cytosol] + Gly-Cys [periplasm] + H2O [cytosol] -> ADP [cytosol] + Gly-Cys [cytosol] + H+ [cytosol] + phosphate [cytosol] | several | - | - | -
Glycerol diffusion extracellular to periplasm | Glycerol [extracellular space] <-> Glycerol [periplasm] | several | - | - | -
Glycerol Transport via Channel, periplasmatic | Glycerol [cytosol] <-> Glycerol [periplasm] | several | - | - | -
Glycyl-L-glutamine diffusion extracellular to periplasm | Glycyl-L-glutamine [extracellular space] <-> Glycyl-L-glutamine [periplasm] | several | - | - | -
Glycyl-L-glutamine transport via ABC system, periplasmatic | ATP [cytosol] + Glycyl-L-glutamine [periplasm] + H2O [cytosol] -> ADP [cytosol] + Glycyl-L-glutamine [cytosol] + H+ [cytosol] + phosphate [cytosol] | several | - | - | -
Glycyl-L-glutamate diffusion extracellular to periplasm | Glycyl-L-glutamate [extracellular space] <-> Glycyl-L-glutamate [periplasm] | several | - | - | -
Glycyl-L-glutamate transport via ABC system, periplasmatic | ATP [cytosol] + Glycyl-L-glutamate [periplasm] + H2O [cytosol] -> ADP [cytosol] + Glycyl-L-glutamate [cytosol] + H+ [cytosol] + phosphate [cytosol] | several | - | - | -
Glycylleucine diffusion extracellular to periplasm | Glycylleucine [extracellular space] <-> Glycylleucine [periplasm] | several | - | - | -
Transport of Glycylleucine by the Apical Pept1 Amino Acid Transporters, periplasmatic | Glycylleucine [periplasm] + H+ [periplasm] -> Glycylleucine [cytosol] + H+ [cytosol] | several | - | - | -
Glycyl-L-methionine diffusion extracellular to periplasm | Glycyl-L-methionine [extracellular space] <-> Glycyl-L-methionine [periplasm] | several | - | - | -
Glycyl-L-methionine transport via ABC system, periplasmatic | ATP [cytosol] + Glycyl-L-methionine [periplasm] + H2O [cytosol] -> ADP [cytosol] + Glycyl-L-methionine [cytosol] + H+ [cytosol] + phosphate [cytosol] | several | - | - | -
Glycylphenylalanine diffusion extracellular to periplasm | Glycylphenylalanine [extracellular space] <-> Glycylphenylalanine [periplasm] | several | - | - | -
Glycyl-L-phenylalanine transport via ABC system, periplasmatic | ATP [cytosol] + Glycylphenylalanine [periplasm] + H2O [cytosol] -> ADP [cytosol] + Glycylphenylalanine [cytosol] + H+ [cytosol] + phosphate [cytosol] | several | - | - | -
Glycylproline diffusion extracellular to periplasm | Glycylproline [extracellular space] <-> Glycylproline [periplasm] | several | - | - | -
Glycyl-L-proline transport via ABC system, periplasmatic | ATP [cytosol] + Glycylproline [periplasm] + H2O [cytosol] -> ADP [cytosol] + Glycylproline [cytosol] + H+ [cytosol] + phosphate [cytosol] | several | - | - | -
Glycyl-L-tyrosine diffusion extracellular to periplasm | Glycyl-L-tyrosine [extracellular space] <-> Glycyl-L-tyrosine [periplasm] | several | - | - | -
Glycyl-L-tyrosine transport via ABC system, periplasmatic | ATP [cytosol] + Glycyl-L-tyrosine [periplasm] + H2O [cytosol] -> ADP [cytosol] + Glycyl-L-tyrosine [cytosol] + H+ [cytosol] + phosphate [cytosol] | several | - | - | -
Glycine diffusion extracellular to periplasm | Glycine [extracellular space] <-> Glycine [periplasm] | several | - | - | -
Glycine Reversible Transport via Proton Symport, periplasmatic | Glycine [periplasm] + H+ [periplasm] <-> Glycine [cytosol] + H+ [cytosol] | several | - | - | -
Guanosine diffusion extracellular to periplasm | Guanosine [extracellular space] <-> Guanosine [periplasm] | several | - | - | -
Guanosine Transport in via Proton Symport Reversible, periplasmatic | Guanosine [periplasm] + H+ [periplasm] <-> Guanosine [cytosol] + H+ [cytosol] | several | - | - | -
Water diffusion extracellular to periplasm | H2O [extracellular space] <-> H2O [periplasm] | several | - | - | -
H2O Transport via Diffusion, periplasmatic | H2O [periplasm] <-> H2O [cytosol] | several | - | - | -
Hydrogen sulfide diffusion extracellular to periplasm | Hydrogen sulfide [extracellular space] <-> Hydrogen sulfide [periplasm] | several | - | - | -
h2s transport (diffusion), periplasmatic | Hydrogen sulfide [periplasm] <-> Hydrogen sulfide [cytosol] | several | - | - | -
Hexadecanoate (n-C16:0) diffusion extracellular to periplasm | Hexadecanoate (n-C16:0) [extracellular space] <-> Hexadecanoate (n-C16:0) [periplasm] | several | - | - | -
Hexadecanoate transport via proton symport, periplasmatic | H+ [periplasm] + Hexadecanoate (n-C16:0) [periplasm] -> H+ [cytosol] + Hexadecanoate (n-C16:0) [cytosol] | several | - | - | -
Mercury (Hg+2) ABC transporter, periplasmatic | ATP [cytosol] + H2O [cytosol] + Hg2+ [cytosol] -> ADP [cytosol] + H+ [cytosol] + Hg2+ [periplasm] + phosphate [cytosol] | several | - | - | -
Hg2+ diffusion extracellular to periplasm | Hg2+ [extracellular space] <-> Hg2+ [periplasm] | several | - | - | -
L-histidine diffusion extracellular to periplasm | L-histidine [extracellular space] <-> L-histidine [periplasm] | several | - | - | -
Transport of L-Histidine by Y+ Transporter, periplasmatic | L-histidine [cytosol] <-> L-histidine [periplasm] | several | - | - | -
L-histidine transport via ABC system, periplasmatic | ATP [cytosol] + H2O [cytosol] + L-histidine [periplasm] -> ADP [cytosol] + H+ [cytosol] + L-histidine [cytosol] + phosphate [cytosol] | several | 3.6.3.21 | - | -
L histidine transport in via proton symport, periplasmatic | H+ [periplasm] + L-histidine [periplasm] -> H+ [cytosol] + L-histidine [cytosol] | several | - | - | -
Hypoxanthine diffusion extracellular to periplasm | Hypoxanthine [extracellular space] <-> Hypoxanthine [periplasm] | several | - | - | -
Hypoxanthine transport irreversible, periplasmatic | Hypoxanthine [periplasm] -> Hypoxanthine [cytosol] | several | - | - | -
proton diffusion extracellular to periplasm | H+ [extracellular space] <-> H+ [periplasm] | several | - | - | -
L-Idonate diffusion extracellular to periplasm | L-Idonate [extracellular space] <-> L-Idonate [periplasm] | several | - | - | -
L-idonate transport via proton symport, reversible, periplasmatic | H+ [periplasm] + L-Idonate [periplasm] <-> H+ [cytosol] + L-Idonate [cytosol] | several | 3.6.3 | - | -
L-isoleucine diffusion extracellular to periplasm | L-isoleucine [extracellular space] <-> L-isoleucine [periplasm] | several | - | - | -
L-isoleucine transport via ABC system, periplasmatic | ATP [cytosol] + H2O [cytosol] + L-isoleucine [periplasm] -> ADP [cytosol] + H+ [cytosol] + L-isoleucine [cytosol] + phosphate [cytosol] | several | - | - | -
L-isoleucine reversible transport via proton symport, periplasmatic | H+ [periplasm] + L-isoleucine [periplasm] <-> H+ [cytosol] + L-isoleucine [cytosol] | several | - | - | -
myo-inositol diffusion extracellular to periplasm | myo-inositol [extracellular space] <-> myo-inositol [periplasm] | several | - | - | -
Transport of Inositol via Proton Symport, periplasmatic | H+ [periplasm] + myo-inositol [periplasm] <-> H+ [cytosol] + myo-inositol [cytosol] | several | - | - | -
Inosine diffusion extracellular to periplasm | Inosine [extracellular space] <-> Inosine [periplasm] | several | - | - | -
Inosine Transport in via Proton Symport, Reversible, periplasmatic | H+ [periplasm] + Inosine [periplasm] <-> H+ [cytosol] + Inosine [cytosol] | several | - | - | -
Isoniazid diffusion extracellular to periplasm | Isoniazid [extracellular space] <-> Isoniazid [periplasm] | several | - | - | -
Isoniazid permease, periplasmatic | Isoniazid [periplasm] <-> Isoniazid [cytosol] | several | - | - | -
potassium diffusion extracellular to periplasm | potassium [extracellular space] <-> potassium [periplasm] | several | - | - | -
potassium transport via uniport reversible (facilitated diffusion), periplasmatic | potassium [periplasm] <-> potassium [cytosol] | several | - | - | -
potassium proton antiporter irreversible, periplasmatic | H+ [periplasm] + potassium [cytosol] -> H+ [cytosol] + potassium [periplasm] | several | - | - | -
D-lactate diffusion extracellular to periplasm | D-lactate [extracellular space] <-> D-lactate [periplasm] | several | - | - | -
D-Lactate Transport via Proton Symport, periplasmatic | H+ [periplasm] + D-lactate [periplasm] <-> H+ [cytosol] + D-lactate [cytosol] | several | - | - | -
L-lactate diffusion extracellular to periplasm | L-lactate [extracellular space] <-> L-lactate [periplasm] | several | - | - | -
L-Lactate Reversible Transport via Proton Symport, periplasmatic | H+ [periplasm] + L-lactate [periplasm] <-> H+ [cytosol] + L-lactate [cytosol] | several | - | - | -
L-leucine diffusion extracellular to periplasm | L-leucine [extracellular space] <-> L-leucine [periplasm] | several | - | - | -
L-leucine transport via ABC system, periplasmatic | ATP [cytosol] + H2O [cytosol] + L-leucine [periplasm] -> ADP [cytosol] + H+ [cytosol] + L-leucine [cytosol] + phosphate [cytosol] | several | - | - | -
L-leucine reversible transport via proton symport, periplasmatic | H+ [periplasm] + L-leucine [periplasm] <-> H+ [cytosol] + L-leucine [cytosol] | several | - | - | -
Glycodeoxycholic Acid diffusion extracellular to periplasm | Glycodeoxycholic Acid [extracellular space] <-> Glycodeoxycholic Acid [periplasm] | several | - | - | -
Maltohexaose diffusion extracellular to periplasm | Maltohexaose [extracellular space] <-> Maltohexaose [periplasm] | several | - | - | -
maltohexaose transport via ABC system, periplasmatic | ATP [cytosol] + H2O [cytosol] + Maltohexaose [periplasm] -> ADP [cytosol] + H+ [cytosol] + Maltohexaose [cytosol] + phosphate [cytosol] | several | - | - | -
maltotriose diffusion extracellular to periplasm | maltotriose [extracellular space] <-> maltotriose [periplasm] | several | - | - | -
Maltotriose transport via ABC system, periplasmatic | ATP [cytosol] + H2O [cytosol] + maltotriose [periplasm] -> ADP [cytosol] + H+ [cytosol] + maltotriose [cytosol] + phosphate [cytosol] | several | 3.6.3 | - | -
Maltose diffusion extracellular to periplasm | Maltose [extracellular space] <-> Maltose [periplasm] | several | - | - | -
maltose transport via ABC system, periplasmatic | ATP [cytosol] + H2O [cytosol] + Maltose [periplasm] -> ADP [cytosol] + H+ [cytosol] + Maltose [cytosol] + phosphate [cytosol] | several | 3.6.3.19 | - | -
maltose transport via PEP:Pyr PTS, periplasmatic | Maltose [periplasm] + Phosphoenolpyruvate [cytosol] -> Maltose 6-phosphate [cytosol] + Pyruvate [cytosol] | several | - | - | -
(S)-malate(2-) diffusion extracellular to periplasm | L-malate [extracellular space] <-> L-malate [periplasm] | several | - | - | -
na1[c]/malate symporter, periplasmatic | L-malate [periplasm] + Sodium [periplasm] <-> L-malate [cytosol] + Sodium [cytosol] | several | - | - | -
L-malate reversible transport via proton symport, periplasmatic | H+ [periplasm] + L-malate [periplasm] <-> H+ [cytosol] + L-malate [cytosol] | several | - | - | -
Malate transport via proton symport (2 H), periplasmatic | 2 H+ [periplasm] + L-malate [periplasm] -> 2 H+ [cytosol] + L-malate [cytosol] | several | - | - | -
D-Mannose 6-phosphate diffusion extracellular to periplasm | D-Mannose 6-phosphate [extracellular space] <-> D-Mannose 6-phosphate [periplasm] | several | - | - | -
Mannose-6-phosphate transport via phosphate antiport, periplasmatic | D-Mannose 6-phosphate [periplasm] + 2 phosphate [cytosol] -> D-Mannose 6-phosphate [cytosol] + 2 phosphate [periplasm] | several | - | - | -
mannotriose (beta-1,4) diffusion extracellular to periplasm | mannotriose (beta-1,4) [extracellular space] <-> mannotriose (beta-1,4) [periplasm] | several | - | - | -
mannotriose transport via ABC transporter, periplasmatic | ATP [cytosol] + H2O [cytosol] + mannotriose (beta-1,4) [periplasm] -> ADP [cytosol] + H+ [cytosol] + mannotriose (beta-1,4) [cytosol] + phosphate [cytosol] | several | - | - | -
D-Mannose diffusion extracellular to periplasm | D-Mannose [extracellular space] <-> D-Mannose [periplasm] | several | - | - | -
mannose transport via ABC transporter, periplasmatic | ATP [cytosol] + H2O [cytosol] + D-Mannose [periplasm] -> ADP [cytosol] + H+ [cytosol] + D-Mannose [cytosol] + phosphate [cytosol] | several | - | - | -
D-mannose transport via PEP:Pyr PTS, periplasmatic | D-Mannose [periplasm] + Phosphoenolpyruvate [cytosol] -> D-Mannose 6-phosphate [cytosol] + Pyruvate [cytosol] | several | - | - | -
Melibiose diffusion extracellular to periplasm | Melibiose [extracellular space] <-> Melibiose [periplasm] | several | - | - | -
melibiose transport via ABC system (import), periplasmatic | ATP [cytosol] + H2O [cytosol] + Melibiose [periplasm] -> ADP [cytosol] + H+ [cytosol] + Melibiose [cytosol] + phosphate [cytosol] | several | - | - | -
Melibiose transport in via symport, reversible, periplasmatic | H+ [periplasm] + Melibiose [periplasm] <-> H+ [cytosol] + Melibiose [cytosol] | several | - | - | -
methanol diffusion extracellular to periplasm | methanol [extracellular space] <-> methanol [periplasm] | several | - | - | -
Methanol Diffusion, periplasmatic | methanol [periplasm] <-> methanol [cytosol] | several | - | - | -
L-methionyl-L-alanine diffusion extracellular to periplasm | L-methionyl-L-alanine [extracellular space] <-> L-methionyl-L-alanine [periplasm] | several | - | - | -
L-methionyl-L-alanine transport via ABC system, periplasmatic | ATP [cytosol] + H2O [cytosol] + L-methionyl-L-alanine [periplasm] -> ADP [cytosol] + H+ [cytosol] + L-methionyl-L-alanine [cytosol] + phosphate [cytosol] | several | - | - | -
L-methionine-R-sulfoxide diffusion extracellular to periplasm | L-methionine-R-sulfoxide [extracellular space] <-> L-methionine-R-sulfoxide [periplasm] | several | - | - | -
L-methionine R-oxide transport via ABC system, periplasmatic | ATP [cytosol] + H2O [cytosol] + L-methionine-R-sulfoxide [periplasm] -> ADP [cytosol] + H+ [cytosol] + L-methionine-R-sulfoxide [cytosol] + phosphate [cytosol] | several | - | - | -
L-Methionine Sulfoxide diffusion extracellular to periplasm | L-Methionine Sulfoxide [extracellular space] <-> L-Methionine Sulfoxide [periplasm] | several | - | - | -
L-methionine S-oxide transport via ABC system, periplasmatic | ATP [cytosol] + H2O [cytosol] + L-Methionine Sulfoxide [periplasm] -> ADP [cytosol] + H+ [cytosol] + L-Methionine Sulfoxide [cytosol] + phosphate [cytosol] | several | - | - | -
D-Methionine diffusion extracellular to periplasm | D-Methionine [extracellular space] <-> D-Methionine [periplasm] | several | - | - | -
D-methionine transport via ABC system, periplasmatic | ATP [cytosol] + H2O [cytosol] + D-Methionine [periplasm] -> ADP [cytosol] + H+ [cytosol] + D-Methionine [cytosol] + phosphate [cytosol] | several | - | - | -
L-methionine diffusion extracellular to periplasm | L-methionine [extracellular space] <-> L-methionine [periplasm] | several | - | - | -
L-methionine transport via ABC system, periplasmatic | ATP [cytosol] + H2O [cytosol] + L-methionine [periplasm] -> ADP [cytosol] + H+ [cytosol] + L-methionine [cytosol] + phosphate [cytosol] | several | - | - | -
magnesium diffusion extracellular to periplasm | magnesium [extracellular space] <-> magnesium [periplasm] | several | - | - | -
magnesium transport via ABC system, periplasmatic | ATP [cytosol] + H2O [cytosol] + magnesium [periplasm] -> ADP [cytosol] + H+ [cytosol] + magnesium [cytosol] + phosphate [cytosol] | several | - | - | -
magnesium transport in/out via permease (no H+), periplasmatic | magnesium [cytosol] <-> magnesium [periplasm] | several | - | - | -
Menaquinone Secretion/ Uptake (Menaquinone 8), periplasmatic | Menaquinone 8 [cytosol] <-> Menaquinone 8 [periplasm] | several | - | - | -
Menaquinone 8 diffusion extracellular to periplasm | Menaquinone 8 [extracellular space] <-> Menaquinone 8 [periplasm] | several | - | - | -
Mn2+ diffusion extracellular to periplasm | Mn2+ [extracellular space] <-> Mn2+ [periplasm] | several | - | - | -
manganese transport via ABC system, periplasmatic | ATP [cytosol] + H2O [cytosol] + Mn2+ [periplasm] -> ADP [cytosol] + H+ [cytosol] + Mn2+ [cytosol] + phosphate [cytosol] | several | - | - | -
manganese transport in via proton symport, periplasmatic | H+ [periplasm] + Mn2+ [periplasm] -> H+ [cytosol] + Mn2+ [cytosol] | several | - | - | -
D-Mannitol diffusion extracellular to periplasm | D-Mannitol [extracellular space] <-> D-Mannitol [periplasm] | several | - | - | -
mannitol transport via PEP:Pyr PTS, periplasmatic | D-Mannitol [periplasm] + Phosphoenolpyruvate [cytosol] -> D-Mannitol 1-phosphate [cytosol] + Pyruvate [cytosol] | several | - | - | -
Sodium diffusion extracellular to periplasm | Sodium [extracellular space] <-> Sodium [periplasm] | several | - | - | -
sodium transport out via proton antiport, periplasmatic | H+ [periplasm] + Sodium [cytosol] -> H+ [cytosol] + Sodium [periplasm] | several | - | - | -
Nitrosochloramphenicol diffusion extracellular to periplasm | Nitrosochloramphenicol [extracellular space] <-> Nitrosochloramphenicol [periplasm] | several | - | - | -
Transport of Ammonium ion, periplasmatic | Ammonium [periplasm] <-> Ammonium [cytosol] | several | - | - | -
Ammonium diffusion extracellular to periplasm | Ammonium [extracellular space] <-> Ammonium [periplasm] | several | - | - | -
nickel diffusion extracellular to periplasm | nickel [extracellular space] <-> nickel [periplasm] | several | - | - | -
nickel transport via ABC system, periplasmatic | ATP [cytosol] + H2O [cytosol] + nickel [periplasm] -> ADP [cytosol] + H+ [cytosol] + nickel [cytosol] + phosphate [cytosol] | several | - | - | -
NMN diffusion extracellular to periplasm | NMN [extracellular space] <-> NMN [periplasm] | several | - | - | -
NMN permease, periplasmatic | NMN [periplasm] -> NMN [cytosol] | several | - | - | -
Nitrite diffusion extracellular to periplasm | Nitrite [extracellular space] <-> Nitrite [periplasm] | several | - | - | -
nitrite transport in via proton symport, irreversible, periplasmatic | H+ [periplasm] + Nitrite [periplasm] -> H+ [cytosol] + Nitrite [cytosol] | several | - | - | -
nitrate transport in via nitrite antiport, periplasmatic | Nitrite [cytosol] + Nitrate [periplasm] -> Nitrite [periplasm] + Nitrate [cytosol] | several | - | - | -
Nitrate diffusion extracellular to periplasm | Nitrate [extracellular space] <-> Nitrate [periplasm] | several | - | - | -
nitrate transport in via proton symport, periplasmatic | H+ [periplasm] + Nitrate [periplasm] -> H+ [cytosol] + Nitrate [cytosol] | several | - | - | -
Nitrazepam, Benzalin, Neozepam diffusion extracellular to periplasm | Nitrazepam, Benzalin, Neozepam [extracellular space] <-> Nitrazepam, Benzalin, Neozepam [periplasm] | several | - | - | -
O2 transport in via diffusion, periplasmatic | O2 [periplasm] -> O2 [cytosol] | several | - | - | -
O2 diffusion extracellular to periplasm | O2 [extracellular space] <-> O2 [periplasm] | several | - | - | -
Oxaloacetate diffusion extracellular to periplasm | Oxaloacetate [extracellular space] <-> Oxaloacetate [periplasm] | several | 5.3.2.2 | - | -
Oxaloacetate transport in via proton symport reversible, periplasmatic | H+ [periplasm] + Oxaloacetate [periplasm] <-> H+ [cytosol] + Oxaloacetate [cytosol] | several | - | - | -
octadecanoate (n-C18:0) diffusion extracellular to periplasm | octadecanoate (n-C18:0) [extracellular space] <-> octadecanoate (n-C18:0) [periplasm] | several | - | - | -
Octadecanoate transport via proton symport, periplasmatic | H+ [periplasm] + octadecanoate (n-C18:0) [periplasm] -> H+ [cytosol] + octadecanoate (n-C18:0) [cytosol] | several | - | - | -
Oxalate secretion by diffusion, periplasmatic | oxalate(2-) [cytosol] -> oxalate(2-) [periplasm] | several | - | - | -
oxalate(2-) diffusion extracellular to periplasm | oxalate(2-) [extracellular space] <-> oxalate(2-) [periplasm] | several | - | - | -
Lead diffusion extracellular to periplasm | Lead [extracellular space] <-> Lead [periplasm] | several | - | - | -
Lead (Pb+2) ABC transporter, periplasmatic | ATP [cytosol] + H2O [cytosol] + Lead [cytosol] -> ADP [cytosol] + H+ [cytosol] + Lead [periplasm] + phosphate [cytosol] | several | - | - | -
p-Cresol diffusion extracellular to periplasm | p-Cresol [extracellular space] <-> p-Cresol [periplasm] | several | - | - | -
p-cresol transport via proton symport, periplasmatic | H+ [periplasm] + p-Cresol [periplasm] <-> H+ [cytosol] + p-Cresol [cytosol] | several | - | - | -
Protoheme diffusion extracellular to periplasm | Protoheme [extracellular space] <-> Protoheme [periplasm] | several | - | - | -
Heme transport via ABC system, periplasmatic | ATP [cytosol] + H2O [cytosol] + Protoheme [periplasm] -> ADP [cytosol] + H+ [cytosol] + Protoheme [cytosol] + phosphate [cytosol] | several | - | - | -
L-phenylalanine diffusion extracellular to periplasm | L-phenylalanine [extracellular space] <-> L-phenylalanine [periplasm] | several | - | - | -
L-phenylalanine transport via proton symport, periplasmatic | H+ [periplasm] + L-phenylalanine [periplasm] -> H+ [cytosol] + L-phenylalanine [cytosol] | several | - | - | -
Transport of L-Phenylalanine  via Diffusion, periplasmatic | L-phenylalanine [periplasm] <-> L-phenylalanine [cytosol] | several | - | - | -
Pimelate diffusion extracellular to periplasm | Pimelate [extracellular space] <-> Pimelate [periplasm] | several | - | - | -
pimelate transport via diffusion, reversible, periplasmatic | Pimelate [periplasm] <-> Pimelate [cytosol] | several | - | - | -
phosphate transport via ABC system, periplasmatic | ATP [cytosol] + H2O [cytosol] + phosphate [periplasm] -> ADP [cytosol] + H+ [cytosol] + 2 phosphate [cytosol] | several | - | - | -
PIt6b irreversible, periplasmatic | H+ [periplasm] + phosphate [periplasm] -> H+ [cytosol] + phosphate [cytosol] | several | - | - | -
PIt7ir, periplasmatic | 3 Sodium [periplasm] + phosphate [periplasm] -> 3 Sodium [cytosol] + phosphate [cytosol] | several | - | - | -
hydrogenphosphate diffusion extracellular to periplasm | phosphate [extracellular space] <-> phosphate [periplasm] | several | - | - | -
(R)-Pantothenate diffusion extracellular to periplasm | (R)-Pantothenate [extracellular space] <-> (R)-Pantothenate [periplasm] | several | - | - | -
Pantothenate sodium symporter, periplasmatic | Sodium [periplasm] + (R)-Pantothenate [periplasm] -> Sodium [cytosol] + (R)-Pantothenate [cytosol] | several | - | - | -
Propionate transport via proton symport reversible, periplasmatic | H+ [cytosol] + Propionate [cytosol] <-> H+ [periplasm] + Propionate [periplasm] | several | - | - | -
propionate diffusion extracellular to periplasm | Propionate [extracellular space] <-> Propionate [periplasm] | several | - | - | -
Diphosphate exporter, periplasmatic | Diphosphate [cytosol] -> Diphosphate [periplasm] | several | - | - | -
Diphosphate diffusion extracellular to periplasm | Diphosphate [extracellular space] <-> Diphosphate [periplasm] | several | - | - | -
Phenylpropanoate diffusion extracellular to periplasm | Phenylpropanoate [extracellular space] <-> Phenylpropanoate [periplasm] | several | - | - | -
3-phenylpropionate transport via proton symport, reversible, periplasmatic | H+ [periplasm] + Phenylpropanoate [periplasm] <-> H+ [cytosol] + Phenylpropanoate [cytosol] | several | - | - | -
L-proline diffusion extracellular to periplasm | L-proline [extracellular space] <-> L-proline [periplasm] | several | - | - | -
Transport of Proline via Pat4, periplasmatic | L-proline [periplasm] <-> L-proline [cytosol] | several | - | - | -
L-proline transport via ABC system, periplasmatic | ATP [cytosol] + H2O [cytosol] + L-proline [periplasm] -> ADP [cytosol] + H+ [cytosol] + phosphate [cytosol] + L-proline [cytosol] | several | - | - | -
L proline transport in via proton symport, periplasmatic | H+ [periplasm] + L-proline [periplasm] -> H+ [cytosol] + L-proline [cytosol] | several | - | - | -
Na+/Proline-L Symporter, periplasmatic | Sodium [periplasm] + L-proline [periplasm] -> Sodium [cytosol] + L-proline [cytosol] | several | - | - | -
Putrescine diffusion extracellular to periplasm | Putrescine [extracellular space] <-> Putrescine [periplasm] | several | - | - | -
Putrescine-ABC transport, periplasmatic | ATP [cytosol] + H2O [cytosol] + Putrescine [periplasm] -> ADP [cytosol] + H+ [cytosol] + phosphate [cytosol] + Putrescine [cytosol] | several | 3.6.3.31 | - | -
putrescine transport in via proton symport, periplasmatic | H+ [periplasm] + Putrescine [periplasm] -> H+ [cytosol] + Putrescine [cytosol] | several | - | - | -
pyruvate diffusion extracellular to periplasm | Pyruvate [extracellular space] <-> Pyruvate [periplasm] | several | - | - | -
D-ribose diffusion extracellular to periplasm | D-ribose [extracellular space] <-> D-ribose [periplasm] | several | - | - | -
D-ribose transport via ABC system, periplasmatic | ATP [cytosol] + H2O [cytosol] + D-ribose [periplasm] -> ADP [cytosol] + H+ [cytosol] + phosphate [cytosol] + D-ribose [cytosol] | several | 3.6.3.17 | - | -
D-ribose transport out via ABC system, periplasmatic | ATP [cytosol] + H2O [cytosol] + D-ribose [cytosol] -> ADP [cytosol] + H+ [cytosol] + phosphate [cytosol] + D-ribose [periplasm] | several | - | - | -
L-Rhamnose diffusion extracellular to periplasm | L-Rhamnose [extracellular space] <-> L-Rhamnose [periplasm] | several | - | - | -
L-rhamnose transport via proton symport, periplasmatic | H+ [periplasm] + L-Rhamnose [periplasm] <-> H+ [cytosol] + L-Rhamnose [cytosol] | several | - | - | -
Salicin diffusion extracellular to periplasm | Salicin [extracellular space] <-> Salicin [periplasm] | several | - | - | -
salicin transport via PEP:Pyr PTS, periplasmatic | Phosphoenolpyruvate [cytosol] + Salicin [periplasm] -> Pyruvate [cytosol] + Salicin 6-phosphate [cytosol] | several | - | - | -
D-glucitol diffusion extracellular to periplasm | D-glucitol [extracellular space] <-> D-glucitol [periplasm] | several | - | - | -
D sorbitol transport via PEPPyr PTS, periplasmatic | Phosphoenolpyruvate [cytosol] + D-glucitol [periplasm] -> Pyruvate [cytosol] + D-Sorbitol 6-phosphate [cytosol] | several | - | - | -
D sorbitol transport in via proton symport, periplasmatic | H+ [periplasm] + D-glucitol [periplasm] <-> H+ [cytosol] + D-glucitol [cytosol] | several | - | - | -
selenite diffusion extracellular to periplasm | selenite [extracellular space] <-> selenite [periplasm] | several | - | - | -
selenate diffusion extracellular to periplasm | selenate [extracellular space] <-> selenate [periplasm] | several | - | - | -
D-serine diffusion extracellular to periplasm | D-serine [extracellular space] <-> D-serine [periplasm] | several | - | - | -
d_Serine transport via proton symport, periplasmatic | H+ [periplasm] + D-serine [periplasm] <-> H+ [cytosol] + D-serine [cytosol] | several | - | - | -
L-serine diffusion extracellular to periplasm | L-serine [extracellular space] <-> L-serine [periplasm] | several | - | - | -
Major Facilitator (Mfs) Tcdb:2.A.18.8.1, periplasmatic | H+ [periplasm] + L-serine [periplasm] -> H+ [cytosol] + L-serine [cytosol] | several | - | - | -
Major Facilitator (Mfs) Tcdb:2.A.1.44.1, periplasmatic | L-serine [periplasm] <-> L-serine [cytosol] | several | - | - | -
Siroheme diffusion extracellular to periplasm | Siroheme [extracellular space] <-> Siroheme [periplasm] | several | - | - | -
Siroheme transport via ABC system, periplasmatic | ATP [cytosol] + H2O [cytosol] + Siroheme [periplasm] -> ADP [cytosol] + H+ [cytosol] + phosphate [cytosol] + Siroheme [cytosol] | several | - | - | -
sulfate diffusion extracellular to periplasm | sulfate [extracellular space] <-> sulfate [periplasm] | several | - | - | -
sulfate transport via ABC system, periplasmatic | ATP [cytosol] + H2O [cytosol] + sulfate [periplasm] -> ADP [cytosol] + H+ [cytosol] + phosphate [cytosol] + sulfate [cytosol] | several | 3.6.3.25 | - | -
Spermidine diffusion extracellular to periplasm | Spermidine [extracellular space] <-> Spermidine [periplasm] | several | - | - | -
spermidine transport via ABC system, periplasmatic | ATP [cytosol] + H2O [cytosol] + Spermidine [periplasm] -> ADP [cytosol] + H+ [cytosol] + phosphate [cytosol] + Spermidine [cytosol] | several | 3.6.3.31 | - | -
Sucrose diffusion extracellular to periplasm | Sucrose [extracellular space] <-> Sucrose [periplasm] | several | - | - | -
sucrose transport via PEP:Pyr PTS, periplasmatic | Phosphoenolpyruvate [cytosol] + Sucrose [periplasm] -> Pyruvate [cytosol] + Sucrose 6-phosphate [cytosol] | several | - | - | -
Taurine diffusion extracellular to periplasm | Taurine [extracellular space] <-> Taurine [periplasm] | several | - | - | -
Taurocholate diffusion extracellular to periplasm | taurocholate [extracellular space] <-> taurocholate [periplasm] | several | - | - | -
taurochenodeoxycholate diffusion extracellular to periplasm | taurochenodeoxycholate [extracellular space] <-> taurochenodeoxycholate [periplasm] | several | - | - | -
Taurodeoxycholic acid diffusion extracellular to periplasm | Taurodeoxycholic acid [extracellular space] <-> Taurodeoxycholic acid [periplasm] | several | - | - | -
Thiamin diffusion extracellular to periplasm | Thiamin [extracellular space] <-> Thiamin [periplasm] | several | - | - | -
thiamine transport via ABC system, periplasmatic | ATP [cytosol] + H2O [cytosol] + Thiamin [periplasm] -> ADP [cytosol] + H+ [cytosol] + phosphate [cytosol] + Thiamin [cytosol] | several | - | - | -
L-threonine diffusion extracellular to periplasm | L-threonine [extracellular space] <-> L-threonine [periplasm] | several | - | - | -
L-threonine reversible transport via proton symport, periplasmatic | H+ [periplasm] + L-threonine [periplasm] <-> H+ [cytosol] + L-threonine [cytosol] | several | - | - | -
Thymidine diffusion extracellular to periplasm | Thymidine [extracellular space] <-> Thymidine [periplasm] | several | - | - | -
Thymidine Transport in via Proton Symport Reversible, periplasmatic | H+ [periplasm] + Thymidine [periplasm] <-> H+ [cytosol] + Thymidine [cytosol] | several | - | - | -
Trimethylamine N-oxide diffusion extracellular to periplasm | Trimethylamine N-oxide [extracellular space] <-> Trimethylamine N-oxide [periplasm] | several | - | - | -
trimethylamine diffusion extracellular to periplasm | trimethylamine [extracellular space] <-> trimethylamine [periplasm] | several | - | - | -
Trehalose diffusion extracellular to periplasm | Trehalose [extracellular space] <-> Trehalose [periplasm] | several | - | - | -
trehalose transport via PEP:Pyr PTS, periplasmatic | Phosphoenolpyruvate [cytosol] + Trehalose [periplasm] -> Pyruvate [cytosol] + alpha,alpha-Trehalose 6-phosphate [cytosol] | several | 2.7.1.69 | - | -
L-tryptophan diffusion extracellular to periplasm | L-tryptophan [extracellular space] <-> L-tryptophan [periplasm] | several | - | - | -
L-tryptophan reversible transport via proton symport, periplasmatic | H+ [periplasm] + L-tryptophan [periplasm] <-> H+ [cytosol] + L-tryptophan [cytosol] | several | - | - | -
thiosulfate(2-) diffusion extracellular to periplasm | thiosulfate(2-) [extracellular space] <-> thiosulfate(2-) [periplasm] | several | - | - | -
thiosulfate transport via ABC system, periplasmatic | ATP [cytosol] + H2O [cytosol] + thiosulfate(2-) [periplasm] -> ADP [cytosol] + H+ [cytosol] + phosphate [cytosol] + thiosulfate(2-) [cytosol] | several | 3.6.3.25 | - | -
tetradecanoate (n-C14:0) diffusion extracellular to periplasm | tetradecanoate (n-C14:0) [extracellular space] <-> tetradecanoate (n-C14:0) [periplasm] | several | - | - | -
Tetradecanoate transport via proton symport, periplasmatic | H+ [periplasm] + tetradecanoate (n-C14:0) [periplasm] -> H+ [cytosol] + tetradecanoate (n-C14:0) [cytosol] | several | - | - | -
L-tyrosine diffusion extracellular to periplasm | L-tyrosine [extracellular space] <-> L-tyrosine [periplasm] | several | - | - | -
L-tyrosine reversible transport via proton symport, periplasmatic | H+ [periplasm] + L-tyrosine [periplasm] <-> H+ [cytosol] + L-tyrosine [cytosol] | several | - | - | -
uracil diffusion extracellular to periplasm | uracil [extracellular space] <-> uracil [periplasm] | several | - | - | -
uracil transport in via proton symport, periplasmatic | H+ [periplasm] + uracil [periplasm] -> H+ [cytosol] + uracil [cytosol] | several | - | - | -
Uridine diffusion extracellular to periplasm | Uridine [extracellular space] <-> Uridine [periplasm] | several | - | - | -
Uridine Transport in via Proton Symport Reversible, periplasmatic | H+ [periplasm] + Uridine [periplasm] <-> H+ [cytosol] + Uridine [cytosol] | several | - | - | -
L-valine diffusion extracellular to periplasm | L-valine [extracellular space] <-> L-valine [periplasm] | several | - | - | -
L-valine transport via ABC system, periplasmatic | ATP [cytosol] + H2O [cytosol] + L-valine [periplasm] -> ADP [cytosol] + H+ [cytosol] + phosphate [cytosol] + L-valine [cytosol] | several | - | - | -
L-valine reversible transport via proton symport, periplasmatic | H+ [periplasm] + L-valine [periplasm] <-> H+ [cytosol] + L-valine [cytosol] | several | - | - | -
Xanthine diffusion extracellular to periplasm | Xanthine [extracellular space] <-> Xanthine [periplasm] | several | - | - | -
xanthine transport in via proton symport, periplasmatic | H+ [periplasm] + Xanthine [periplasm] -> H+ [cytosol] + Xanthine [cytosol] | several | - | - | -
xanthosine diffusion extracellular to periplasm | xanthosine [extracellular space] <-> xanthosine [periplasm] | several | - | - | -
Xanthosine transport via proton symport (periplasm), periplasmatic | H+ [periplasm] + xanthosine [periplasm] <-> H+ [cytosol] + xanthosine [cytosol] | several | - | - | -
aldehydo-D-xylose diffusion extracellular to periplasm | aldehydo-D-xylose [extracellular space] <-> aldehydo-D-xylose [periplasm] | several | - | - | -
D-xylose transport via ABC system, periplasmatic | ATP [cytosol] + H2O [cytosol] + aldehydo-D-xylose [periplasm] -> ADP [cytosol] + H+ [cytosol] + phosphate [cytosol] + aldehydo-D-xylose [cytosol] | several | - | - | -
D-Xylose Reversible Transport, periplasmatic | aldehydo-D-xylose [periplasm] <-> aldehydo-D-xylose [cytosol] | several | - | - | -
Zinc diffusion extracellular to periplasm | Zinc [extracellular space] <-> Zinc [periplasm] | several | - | - | -
zinc transport via ABC system, periplasmatic | ATP [cytosol] + H2O [cytosol] + Zinc [periplasm] -> ADP [cytosol] + H+ [cytosol] + phosphate [cytosol] + Zinc [cytosol] | several | 3.6.3.5 | - | -